BY (cumbof/muODE): kojibiose degradation
Organism: an organism or community that the file does not name
4 reactions and 1 gene.

1. 2-alpha-D-glucosyl-D-glucose:phosphate beta-D-glucosyltransferase (rxn05025_c0), EC 2.4.1.230
   Phosphate + 2-alpha-D-Glucosyl-D-glucose -> D-Glucose + beta-D-Glucose 1-phosphate  (cytosol)
   Genes: CM170637_1_4747

2. beta-D-Glucose 1-phosphate 1,6-phosphomutase (rxn01967_c0), EC 5.4.2.6
   beta-D-Glucose 1-phosphate <-> beta-D-Glucose 6-phosphate  (cytosol)

3. 2-alpha-D-glucosyl-D-glucose:phosphate beta-D-glucosyltransferase (rxn15664_c0), EC 2.4.1.230
   Phosphate + 2-alpha-D-Glucosyl-D-glucose -> beta-D-Glucose + beta-D-Glucose 1-phosphate  (cytosol)
   Genes: CM170637_1_4747

4. 2-alpha-D-glucosyl-D-glucose:phosphate beta-D-glucosyltransferase (rxn15665_c0), EC 2.4.1.230
   Phosphate + 2-alpha-D-Glucosyl-D-glucose -> beta-D-Glucose 1-phosphate + ALPHA-D-GLUCOSE  (cytosol)
   Genes: CM170637_1_4747